Model Exported from COBRA Toolbox (emilpaulitz/PCM): MetaCyc:polyisoprenoid biosynthesis
Organism: an organism or community that the file does not name
7 reactions and 8 genes.

1. (2E,6E)-farnesyl diphosphate synthase, EC 2.5.1.10
   [PR0101] Isopentenyl_diphosphate + Geranyl_diphosphate + 18.208 prot_G00461 => Diphosphate, Pyrophosphate + [PR010301] trans_trans-Farnesyl_diphosphate  (chloroplast)
   Genes: ATJea_2G15240

2. (2E,6E)-farnesyl diphosphate synthase, EC 2.5.1.10
   [PR0101] Isopentenyl_diphosphate + Geranyl_diphosphate + 18.318 prot_G00913 => Diphosphate, Pyrophosphate + [PR010301] trans_trans-Farnesyl_diphosphate  (chloroplast)
   Genes: ATJea_3G23610

3. (2E,6E)-farnesyl diphosphate synthase, EC 2.5.1.10
   [PR0101] Isopentenyl_diphosphate + Geranyl_diphosphate + 18.2891 prot_G00666 => Diphosphate, Pyrophosphate + [PR010301] trans_trans-Farnesyl_diphosphate  (chloroplast)
   Genes: ATJea_3G23640

4. (2E,6E)-farnesyl diphosphate synthase, EC 2.5.1.10
   [PR0101] Isopentenyl_diphosphate + Geranyl_diphosphate + 18.0879 prot_G00789 => Diphosphate, Pyrophosphate + [PR010301] trans_trans-Farnesyl_diphosphate  (chloroplast)
   Genes: ATJea_3G38270

5. (2E,6E)-farnesyl diphosphate synthase, EC 2.5.1.10
   [PR0101] Isopentenyl_diphosphate + Geranyl_diphosphate + 18.3702 prot_G00782 => Diphosphate, Pyrophosphate + [PR010301] trans_trans-Farnesyl_diphosphate  (chloroplast)
   Genes: ATJea_3G38980

6. (2E,6E)-farnesyl diphosphate synthase, EC 2.5.1.10
   [PR0101] Isopentenyl_diphosphate + Geranyl_diphosphate + 17.568 prot_G00483 + 16.606 prot_G01076 => Diphosphate, Pyrophosphate + [PR010301] trans_trans-Farnesyl_diphosphate  (chloroplast)
   Genes: ATJea_2G18610 and ATJea_4G45350

7. (2E,6E)-farnesyl diphosphate synthase, EC 2.5.1.10
   [PR0101] Isopentenyl_diphosphate + Geranyl_diphosphate + 16.606 prot_G01076 + 18.9711 prot_G01129 => Diphosphate, Pyrophosphate + [PR010301] trans_trans-Farnesyl_diphosphate  (chloroplast)
   Genes: ATJea_4G43720 and ATJea_4G45350

Genes: ATJea_2G15240, ATJea_3G23610, ATJea_3G23640, ATJea_3G38270, ATJea_3G38980, ATJea_2G18610, ATJea_4G45350, ATJea_4G43720